AGORA2 Pseudomonas fluorescens R124: Reactions with no subsystem
Organism: Pseudomonas fluorescens R124
2 reactions and 1 gene.

1. Delta 1-pyrroline-2-carboxylate reductase, reversible
   NAD+ + L-proline <-> 1-pyrroline-2-carboxylate + 2 H+ + NADH  (cytoplasm)
   Genes: 743713.3.2528.peg

2. bio1
   0.0079397 10-Formyltetrahydrofolate + 0.0079397 2-Demethylmenaquinone 8 + 0.0079397 5-Methyltetrahydrofolate + 0.0079397 acyl carrier protein + 0.0018061 Peptidoglycan polymer (n subunits) + 0.0079397 Adenosylcobalamin + 0.26756 L-alanine + 0.0079397 S-Adenosyl-L-methionine + 0.1934 L-arginine + 0.14833 L-asparagine + 0.14833 L-aspartate + 41.2914 ATP + 0.0079397 calcium(2+) + 0.0079397 Chloride + 0.0085871 cardiolipin (tetraoctadecanoyl, n-C18:0) + 0.0085871 cardiolipin (14-methyl-hexadecanoyl, anteiso-C17) + 0.0085871 cardiolipin (15-methyl-hexadecanoyl, iso-C17) + 0.0079397 CoA + 0.0079397 Co2+ + 0.025039 core oligosaccharide lipid A + 0.026124 CTP + 0.0079397 Cu2+ + 0.056954 L-cysteine + 0.010614 dATP + 0.016257 dCTP + 0.016257 dGTP + DNA replication + 0.02504 dTDP-L-rhamnose + 0.010614 dTTP + 0.0079397 FAD + 0.0079397 Fe2+ + 0.0079397 Fe3+ + 0.261 L-glutamine + 0.261 L-glutamate + 0.40933 Glycine + 0.0079397 Reduced glutathione + 0.042403 GTP + 41.257 H+ + 0.081948 L-histidine + 0.27043 L-isoleucine + 0.0079397 potassium + 0.02504 KDO(2)-lipid IV(A) with laurate + 0.34746 L-leucine + 0.3237 L-lysine + 0.1135 L-methionine + 0.0079397 magnesium + 0.0079397 Mn2+ + 0.0079397 Menaquinone 8 + 0.0079397 NAD+ + 0.0079397 NADP+ + 0.0085871 phosphatidylethanolamine (dioctadecanoyl, n-C18:0) + 0.0085871 Phosphatidylethanolamine (14-methyl-hexadecanoyl, anteiso-C17) + 0.0085871 Phosphatidylethanolamine (15-methyl-hexadecanoyl, iso-C17) + 0.0085871 Phosphatidylglycerol (dioctadecanoyl, n-C18:0) + 0.0085871 Phosphatidylglycerol (14-methyl-hexadecanoyl, anteiso-C17) + 0.0085871 Phosphatidylglycerol (15-methyl-hexadecanoyl, iso-C17) + 0.17619 L-phenylalanine + 0.0079397 Protoheme + 0.16103 L-proline + Protein biosynthesis + 0.0079397 Putrescine + 0.0079397 Pyridoxal 5-phosphate + 0.0079397 Ubiquinone-8 + 0.0079397 Riboflavin + RNA transcription + 0.21675 L-serine + 0.0079397 Siroheme + 0.0079397 sulfate + 0.0079397 Spermidine + 0.0079397 5,6,7,8-Tetrahydrofolate + 0.0079397 Thiamine diphosphate + 0.18684 L-threonine + 0.054496 L-tryptophan + 0.11104 L-tyrosine + 0.0018061 Undecaprenyl diphosphate + 0.028225 UTP + 0.30772 L-valine + 0.0079397 Zinc -> 0.0072242 Peptidoglycan polymer (n-1 subunits) + 41.257 ADP + 0.0079397 apoprotein + Produced biomass + 0.0079397 Cobinamide + 0.0079397 5,6-Dimethylbenzimidazole + 45.354 H2O + 41.2491 phosphate + 0.18489 Diphosphate  (cytoplasm)